# Steroid degradation - Staphylococcus aureus subsp. aureus HO 5096 0412 (MRSA)
KEGG pathway sux00984
Organism: Staphylococcus aureus subsp. aureus HO 5096 0412 (MRSA) (Prokaryotes > Bacteria > Bacilli > Staphylococcus)
The steps and any description are KEGG's general ones. This genome's genes are matched to them by orthology.
Class: Metabolism > Xenobiotics biodegradation and metabolism

[Reactions]
  3-[(3aS,4S,5R,7aS)-5-Hydroxy-7a-methyl-1-oxooctahydro-1H-inden-4-yl]-3-oxopropanoyl-CoA => Acetyl-CoA + (3aS,4S,5R,7aS)-5-Hydroxy-7a-methyl-1-oxooctahydro-1H-indene-4-carboxyl-CoA. 3-[(3aS,4S,5R,7aS)-5-Hydroxy-7a-methyl-1-oxooctahydro-1H-inden-4-yl]-3-oxopropanoyl-CoA + CoA <=> (3aS,4S,5R,7aS)-5-Hydroxy-7a-methyl-1-oxooctahydro-1H-indene-4-carboxyl-CoA + Acetyl-CoA (R13479, EC 2.3.1.16). Catalysed by acetyl-CoA acyltransferase: fadA (SAEMRSA15_01890).
  9-Carboxy-6-methyl-3,7-dioxononanoyl-CoA => Acetyl-CoA + 7-Carboxy-4-methyl-5-oxoheptanoyl-CoA. 9-Carboxy-6-methyl-3,7-dioxononanoyl-CoA + CoA <=> 7-Carboxy-4-methyl-5-oxoheptanoyl-CoA + Acetyl-CoA (R13483, EC 2.3.1.16). Catalysed by acetyl-CoA acyltransferase: fadA.
  3,24-Dioxocholest-4-en-26-oyl-CoA => Propanoyl-CoA + 3-Oxochol-4-en-24-oyl-CoA. 3,24-Dioxocholest-4-en-26-oyl-CoA + CoA <=> 3-Oxochol-4-en-24-oyl-CoA + Propanoyl-CoA (R13467, EC 2.3.1.16). Catalysed by acetyl-CoA acyltransferase: fadA.
  3,22-Dioxochol-4-en-24-oyl-CoA => Acetyl-CoA + 3-Oxopregnene-20-carboxyl-CoA. 3,22-Dioxochol-4-en-24-oyl-CoA + CoA <=> 3-Oxopregnene-20-carboxyl-CoA + Acetyl-CoA (R13471, EC 2.3.1.16). Catalysed by acetyl-CoA acyltransferase: fadA.
